One subsystem of Path2Models BMID000000142750, a genome-scale metabolic model of Mycoplasma pneumoniae (strain ATCC 15531 / NBRC 14401 / NCTC 10119 / FH): 3 reactions and 1 gene.
The model assigns no subsystems; reactions are grouped by the KEGG pathway of their KEGG reaction, so a group may be only a fragment of its pathway. Arrows are two-way because the pipeline did not curate directions.

1. ATP:FMN adenylyltransferase, EC 2.7.7.2
   H(+) + ATP + flavin mononucleotide <=> diphosphate(3-) + FAD  (intracellular)
   Genes: MPNE_0187
   KEGG R00161

2. ATP:riboflavin 5'-phosphotransferase, EC 2.7.1.26
   H(+) + flavin mononucleotide + ADP <=> riboflavin + ATP  (intracellular)
   Genes: MPNE_0187
   KEGG R00549

3. CTP:riboflavin 5'-phosphotransferase, EC 2.7.1.161
   H(+) + CDP + flavin mononucleotide <=> riboflavin + CTP(3-)  (intracellular)
   Genes: MPNE_0187
   KEGG R08574

Subsystem: Riboflavin metabolism